Phenylalanine metabolism in Gluconobacter oxydans H24
Subsystem of Path2Models BMID000000142172, a genome-scale metabolic model of Gluconobacter oxydans H24. It holds 7 reactions and 8 genes.
The model assigns no subsystems; reactions are grouped by the KEGG pathway of their KEGG reaction, so a group may be only a fragment of its pathway. Arrows are two-way because the pipeline did not curate directions.

reaction | equation | compartment | EC | gene rule | PMID
L-Phenylalanine:2-oxoglutarate aminotransferase | 2-oxoglutarate + L-phenylalanine <-> keto-phenylpyruvate + L-glutamate | intracellular | 2.6.1.1, 2.6.1.24, 2.6.1.42, 2.6.1.5, 2.6.1.57, 2.6.1.58, 2.6.1.60, 2.6.1.7, 2.6.1.9 | B932_0330 or B932_2746 or B932_2289 or B932_2290 | -
D-phenylalanine:acceptor oxidoreductase (deaminating) | H2O + D-phenylalanine zwitterion + an oxidized electron acceptor <-> NH4(+) + keto-phenylpyruvate + AH2 | intracellular | 1.4.99.1 | B932_0725 or B932_2972 | -
L-phenylalanine:NAD+ oxidoreductase (deaminating) | H2O + NAD(+) + L-phenylalanine <-> H(+) + NADH(2-) + NH4(+) + keto-phenylpyruvate | intracellular | 1.4.1.20, 1.4.1.9 | B932_0330 or B932_2289 or B932_2290 or B932_2746 | -
L-Phenylalanine:oxygen oxidoreductase (deaminating) | H2O + dioxygen + L-phenylalanine <-> NH4(+) + keto-phenylpyruvate + hydrogen peroxide | intracellular | 1.4.3.2 | B932_0330 or B932_2289 or B932_2290 or B932_2746 | -
L-phenylalanine:pyruvate aminotransferase | pyruvate + L-phenylalanine <-> keto-phenylpyruvate + L-alanine zwitterion | intracellular | 2.6.1.58 | B932_0330 or B932_2289 or B932_2290 or B932_2746 | -
N-Benzoylglycine amidohydrolase | benzoate + glycine <-> N-benzoylglycine + H2O | intracellular | 3.5.1.32 | B932_1840 | -
L-Phenylalanine:oxygen 2-oxidoreductase (decarboxylating) | dioxygen + L-phenylalanine <-> CO(2) + 2-phenylacetamide | intracellular | 1.11.1.21, 1.11.1.7 | B932_2236 | -

Genes: B932_0330, B932_2746, B932_2289, B932_2290, B932_0725, B932_2972, B932_1840, B932_2236